AGORA2 Acinetobacter baumannii AB TG2026: Tryptophan metabolism
Organism: Acinetobacter baumannii AB TG2026
11 reactions and 20 genes.

reaction | equation | compartment | EC | gene rule | PMID
ACACT1r: Acetyl Coenzyme A C-Acetyltransferase | 2 Acetyl-CoA <=> Acetoacetyl-CoA + CoA | cytosol | 2.3.1.9 | (B774_RS0102085 or B774_RS0111915 or B774_RS0116690 or B774_RS0113695 or B774_RS0116735) or (B774_RS0102085 or B774_RS0117410 or B774_RS0119590 or B774_RS0116735 or B774_RS0113695 or B774_RS0116690 or B774_RS0111915) | -
ANS: anthranilate synthase | chorismate + L-glutamine => anthranilate + L-glutamate + H+ + Pyruvate | cytosol | 4.1.3.27 | 1221277.3.1689_1.peg or 1221277.3.3492_2.peg | -
ANPRT: anthranilate phosphoribosyltransferase | anthranilate + 5-Phospho-alpha-D-ribose 1-diphosphate => Diphosphate + N-(5-Phospho-D-ribosyl)anthranilate | cytosol | 2.4.2.18 | 1221277.3.3489_5.peg | -
PRAI: phosphoribosylanthranilate isomerase | N-(5-Phospho-D-ribosyl)anthranilate <=> 1-(2-Carboxyphenylamino)-1-deoxy-D-ribulose 5-phosphate | cytosol | 5.3.1.24 | 1221277.3.2968_6.peg | -
IGPS: indole-3-glycerol-phosphate synthase | 1-(2-Carboxyphenylamino)-1-deoxy-D-ribulose 5-phosphate + H+ => C-(3-Indolyl)-glycerol 3-phosphate + CO2 + H2O | cytosol | 4.1.1.48 | 1221277.3.3488_9.peg | -
TRPS1: tryptophan synthase (indoleglycerol phosphate) | C-(3-Indolyl)-glycerol 3-phosphate + L-serine => Glyceraldehyde 3-phosphate + H2O + L-tryptophan | cytosol | 4.2.1.20 | 1221277.3.2969_11.peg or 1221277.3.2975_10.peg | -
TRPS3r: (1S,2R)-1-C-(indol-3-yl)glycerol 3-phosphate | C-(3-Indolyl)-glycerol 3-phosphate <=> Glyceraldehyde 3-phosphate + Indole | cytosol | 4.2.1.20 | B774_RS0116610 and B774_RS0116585 | -
TRPS2: tryptophan synthase (indole) | Indole + L-serine => H2O + L-tryptophan | cytosol | 4.2.1.122, 4.2.1.20 | B774_RS0116585 and B774_RS0116610 | -
ANS2: anthranilate synthase 2 | chorismate + Ammonium => anthranilate + H2O + H+ + Pyruvate | cytosol | 4.1.3.27 | B774_RS0109290 and B774_RS0119650 | -
FKYNH: N-Formyl-L-Kynurenine Amidohydrolase | N-formyl-L-kynurenine + H2O => L-kynurenine + Formate + H+ | cytosol | 3.5.1.9 | B774_RS0117020 | -
HKYNH: 3-Hydroxy-L-Kynurenine Hydrolase | H2O + 3-hydroxy-L-kynurenine => 3-hydroxyanthranilate + L-alanine | cytosol | 3.7.1.3 | B774_RS0117010 | -